One subsystem of DP (cumbof/muODE), a genome-scale metabolic model of an organism or community that the file does not name: 5 reactions and 2 genes.

- Glucose-1-phosphate <=> D-glucose-6-phosphate in the cytosol. alpha-D-Glucose 1-phosphate 1,6-phosphomutase (EC 5.4.2.2), encoded by DS996355_1_359 or DS996361_1_124.
- Ribose 1-phosphate <=> ribose-5-phosphate in the cytosol. D-Ribose 1,5-phosphomutase (EC 5.4.2.2), encoded by DS996355_1_359 or DS996361_1_124.
- alpha-D-Hexose 1-phosphate <=> alpha-D-Hexose 6-phosphate in the cytosol. alpha-D-Hexose 1-phosphate 1,6-phosphomutase (EC 5.4.2.2), encoded by DS996355_1_359 or DS996361_1_124.
- Glucose-1-phosphate <=> beta-D-Glucose 6-phosphate in the cytosol. alpha-D-glucose 1,6-phosphomutase (EC 5.4.2.2), encoded by DS996355_1_359 or DS996361_1_124.
- Ribose 1-phosphate <=> alpha-D-Ribose 5-phosphate in the cytosol. D-Ribose 1,5-phosphomutase (EC 5.4.2.2), encoded by DS996355_1_359 or DS996361_1_124.

Subsystem: glycogen biosynthesis I (from ADP-D-Glucose)